GCA_003479805.1 (dienerlab/2026_strain_course): L-isoleucine biosynthesis III
Organism: an organism or community that the file does not name
4 reactions and 3 genes.

1. methyloxaloacetate carboxy-lyase (2-oxobutanoate-forming), EC 4.1.1.112
   H+ + Methyloxaloacetate → CO2 + 2-Oxobutyrate  (cytosol)
   Genes: QUHV01000009_1_36 or QUHV01000009_1_38
   KEGG R00995; MetaNetX MNXR106780

2. L-Leucine:2-oxoglutarate aminotransferase, EC 2.6.1.42
   2-Oxoglutarate + L-Leucine ⇌ L-Glutamate + 4MOP  (cytosol)
   Genes: QUHV01000001_1_34
   KEGG R01090; MetaNetX MNXR96229

3. L-Valine:2-oxoglutarate aminotransferase, EC 2.6.1.42
   2-Oxoglutarate + L-Valine ⇌ L-Glutamate + 3-Methyl-2-oxobutanoate  (cytosol)
   Genes: QUHV01000001_1_34
   KEGG R01214; MetaNetX MNXR96230

4. L-Isoleucine:2-oxoglutarate aminotransferase, EC 2.6.1.42
   2-Oxoglutarate + L-Isoleucine ⇌ L-Glutamate + 3MOP  (cytosol)
   Genes: QUHV01000001_1_34
   KEGG R02199; MetaNetX MNXR96228

Genes: QUHV01000009_1_36, QUHV01000009_1_38, QUHV01000001_1_34